seed_model_SEED_model (FarukEfe/McMasterU-iGEM-2025-Modelling): L-methionine biosynthesis I
Organism: an organism or community that the file does not name
3 reactions.
The model file names no subsystems; reactions are grouped by the subsystem or pathway that their identifiers have in BiGG, VMH, KEGG or MetaCyc, so a group may be only a fragment of its pathway.

1. tetrahydropteroyltriglutamate methyltransferase, EC 2.1.1.14
   Homocysteine + 5-Methyltetrahydropteroyltri-L-glutamate <-> L-Methionine + H4PteGlu3  (cytosol_0)
   Genes: unknown gene

2. tetrahydropteroyltriglutamate methyltransferase d0, EC 2.1.1.14
   Homocysteine + 5-Methyltetrahydropteroyltri-L-glutamate <-> L-Methionine + H4PteGlu3  (stroma_0)
   Genes: unknown gene

3. tetrahydropteroyltriglutamate methyltransferase x0, EC 2.1.1.14
   Homocysteine + 5-Methyltetrahydropteroyltri-L-glutamate <-> L-Methionine + H4PteGlu3  (peroxisome_0)
   Genes: unknown gene